One subsystem of iCN718 strain model 470.3356, a genome-scale metabolic model of Acinetobacter baumannii strain 470.3356: 27 reactions and 15 genes.

- ATP C10H12N5O13P3 + DTMP C10H13N2O8P <-> ADP C10H12N5O10P2 + DTDP C10H13N2O11P2 in the cytosol. DTMP kinase (EC 2.7.4.12, 2.7.4.13, 2.7.4.9), encoded by ABAYE0933.
- ATP C10H12N5O13P3 + DTDP C10H13N2O11P2 <-> ADP C10H12N5O10P2 + DTTP C10H13N2O14P3 in the cytosol. Nucleoside-diphosphate kinase (ATP:dTDP) (EC 2.7.4.6), encoded by ABAYE3267.
- ATP C10H12N5O13P3 + CMP C9H12N3O8P <-> ADP C10H12N5O10P2 + CDP C9H12N3O11P2 in the cytosol. Cytidylate kinase (CMP) (EC 2.7.4.14, 2.7.4.25), encoded by ABAYE2062.
- ATP C10H12N5O13P3 + CDP C9H12N3O11P2 <-> ADP C10H12N5O10P2 + CTP C9H12N3O14P3 in the cytosol. Nucleoside-diphosphate kinase (ATP:CDP) (EC 2.7.4.6), encoded by ABAYE3267.
- CTP C9H12N3O14P3 + H2O + H+ -> Ammonium + UTP C9H11N2O15P3 in the cytosol. DCTP deaminase (EC 3.5.4.13), encoded by ABAYE3025.
- ATP C10H12N5O13P3 + L-Glutamine + H2O + UTP C9H11N2O15P3 -> ADP C10H12N5O10P2 + CTP C9H12N3O14P3 + L-Glutamate + 2 H+ + Phosphate in the cytosol. CTP synthase (glutamine) (EC 6.3.4.2), encoded by pyrG [ABAYE1667].
- H2O + UTP C9H11N2O15P3 -> H+ + Diphosphate + UMP C9H11N2O9P in the cytosol. Nucleoside triphosphate pyrophosphorylase (utp) (EC 3.6.1.8, 3.6.1.9), encoded by ABAYE3179.
- 5-Phospho-alpha-D-ribose 1-diphosphate + Uracil <-> Diphosphate + UMP C9H11N2O9P in the cytosol. Uracil phosphoribosyltransferase (EC 2.4.2.9), encoded by ABAYE3047.
- H2O + UMP C9H11N2O9P -> Phosphate + Uridine in the cytosol. 5'-nucleotidase (UMP) (EC 3.1.3.5), encoded by ABAYE1047 or ABAYE1886.
- CDP C9H12N3O11P2 + Reduced thioredoxin -> DCDP C9H12N3O10P2 + H2O + Oxidized thioredoxin in the cytosol. Ribonucleoside-diphosphate reductase (CDP) (EC 1.17.4.1), encoded by ABAYE3065 and ABAYE3067.
- ATP C10H12N5O13P3 + DCDP C9H12N3O10P2 <-> ADP C10H12N5O10P2 + DCTP C9H12N3O13P3 in the cytosol. Nucleoside-diphosphate kinase (ATP:dCDP) (EC 2.7.4.6), encoded by ABAYE3267.
- DCTP C9H12N3O13P3 + H2O + H+ -> DUTP C9H11N2O14P3 + Ammonium in the cytosol. DCTP deaminase (EC 3.5.4.13), encoded by ABAYE3025.
- ATP C10H12N5O13P3 + DUDP C9H11N2O11P2 <-> ADP C10H12N5O10P2 + DUTP C9H11N2O14P3 in the cytosol. Nucleoside-diphosphate kinase (ATP:dUDP) (EC 2.7.4.6), encoded by ABAYE3267.
- DUTP C9H11N2O14P3 + H2O -> DUMP C9H11N2O8P + H+ + Diphosphate in the cytosol. DUTP diphosphatase (EC 3.6.1.-, 3.6.1.23, 3.6.1.9), encoded by ABAYE3179 or ABAYE2929.
- ATP C10H12N5O13P3 + DUMP C9H11N2O8P <-> ADP C10H12N5O10P2 + DUDP C9H11N2O11P2 in the cytosol. Uridylate kinase (dUMP) (EC 2.7.4.13, 2.7.4.4, 2.7.4.9), encoded by ABAYE0933.
- ATP C10H12N5O13P3 + DCMP C9H12N3O7P <-> ADP C10H12N5O10P2 + DCDP C9H12N3O10P2 in the cytosol. Cytidylate kinase (dCMP) (EC 2.7.4.13, 2.7.4.14, 2.7.4.25), encoded by ABAYE2062.
- H+ + NADPH + Oxidized thioredoxin -> NADP+ + Reduced thioredoxin in the cytosol. Thioredoxin reductase (NADPH) (EC 1.6.4.5, 1.8.1.9), encoded by ABAYE2940 or ABAYE3661.
- Reduced thioredoxin + UDP C9H11N2O12P2 -> DUDP C9H11N2O11P2 + H2O + Oxidized thioredoxin in the cytosol. Ribonucleoside-diphosphate reductase (UDP) (EC 1.17.4.1), encoded by ABAYE3065 and ABAYE3067.
- Deoxyuridine + Phosphate -> 2-Deoxy-D-ribose 1-phosphate + Uracil in the cytosol. Deoxyuridine phosphorylase (EC 2.4.2.1, 2.4.2.2, 2.4.2.3), no gene assigned.
- 2 H+ + Alpha-D-Ribose 5-phosphate + Uracil <-> H2O + Pseudouridine 5 phosphate C9H11N2O9P in the cytosol. Pseudouridylate synthase, encoded by ABAYE1445.
- Cytosine + H2O + H+ <-> Ammonium + Uracil in the cytosol. Cytosine deaminase (EC 3.5.4.1), no gene assigned.
- CMP C9H12N3O8P + H2O -> Cytidine + Phosphate in the cytosol. 5'-nucleotidase (CMP) (EC 3.1.3.5, 3.1.3.91), encoded by ABAYE1047 or ABAYE1886.
- Cytidine + H2O + H+ -> Ammonium + Uridine in the cytosol. Cytidine deaminase (EC 3.5.4.5), no gene assigned.
- DCMP C9H12N3O7P + H2O -> Deoxycytidine + Phosphate in the cytosol. 5'-nucleotidase (dCMP) (EC 3.1.3.5, 3.1.3.89), encoded by ABAYE1047 or ABAYE1886.
- DTMP C10H13N2O8P + H2O -> Phosphate + Thymidine C10H14N2O5 in the cytosol. 5'-nucleotidase (dTMP) (EC 3.1.3.35, 3.1.3.5, 3.1.3.89), encoded by ABAYE1047 or ABAYE1886.
- Phosphate + Thymidine C10H14N2O5 -> 2-Deoxy-D-ribose 1-phosphate + Thymine C5H6N2O2 in the cytosol. Thymidine phosphorylase (EC 2.4.2.2, 2.4.2.4), no gene assigned.
- 5-Methylcytosine + H2O + H+ -> Ammonium + Thymine C5H6N2O2 in the cytosol. 5-Methylcytosine aminohydrolase (EC 3.5.4.1), no gene assigned.

Genes: pyrG, ABAYE3267, ABAYE3065, ABAYE3067, ABAYE0933, ABAYE2062, ABAYE2940, ABAYE3661, ABAYE3047, ABAYE1445, ABAYE1047, ABAYE1886, ABAYE3025, ABAYE3179, ABAYE2929

Subsystem: Pyrimidine metabolism